One subsystem of C_leptum (behzadk/ParaGEM), a genome-scale metabolic model of an organism or community that the file does not name: 6 reactions and 6 genes.
The model file names no subsystems; reactions are grouped by the subsystem or pathway that their identifiers have in BiGG, VMH, KEGG or MetaCyc, so a group may be only a fragment of its pathway.

reaction | equation | compartment | EC | gene rule | PMID
Alanine racemase | L-Alanine ⇌ D-Alanine | cytosol | 5.1.1.1 | EDO62894_1 | -
L-alanine transaminase | 2-Oxoglutarate + L-Alanine ⇌ L-Glutamate + Pyruvate | cytosol | 2.6.1.2 | EDO60481_1 | -
Aspartate transaminase | 2-Oxoglutarate + L-Aspartate ⇌ L-Glutamate + Oxaloacetate | cytosol | 2.6.1.1 | EDO61027_1 | -
Aspartate semialdehyde dehydrogenase  irreversible | 4-Phospho-L-aspartate + H+ + Nicotinamide adenine dinucleotide phosphate - reduced → L-Aspartate 4-semialdehyde + Nicotinamide adenine dinucleotide phosphate + Phosphate | cytosol | 1.2.1.11 | EDO60313_1 | -
Asparagine synthase (glutamine-hydrolysing) | L-Aspartate + ATP + L-Glutamine + H2O → AMP + L-Asparagine + L-Glutamate + H+ + Diphosphate | cytosol | 6.3.5.4 | EDO59670_1 | -
Asparagine synthetase | L-Aspartate + ATP + Ammonium → AMP + L-Asparagine + H+ + Diphosphate | cytosol | 6.3.1.1 | EDO60406_1 | -

Subsystem: Alanine and Aspartate Metabolism